68892.124 (emmamglass/ProbioticsAndWomensHealth): Fructose and mannose metabolism
Organism: Streptococcus infantis
8 reactions and 15 genes.
The model file names no subsystems; reactions are grouped by the subsystem or pathway that their identifiers have in BiGG, VMH, KEGG or MetaCyc, so a group may be only a fragment of its pathway.
Gene identifiers with a prefix, such as strn:SNAG_0114, appear to be sequence matches in KEGG and can belong to other species.

1. Protein-N(pai)-phosphohistidine:sugar N(pai)-phosphotransferase, EC 2.7.1.69
   beta-D-Mannose + Protein N-pros-phosphohistidine ⇌ D-mannose-6-phosphate + Protein histidine  (cytosol)
   Genes: strn:SNAG_0114 or ssb:SSUBM407_0391 or stv:V470_00325 or stv:V470_01000 or sor:SOR_0059 or lzh:D1B17_12095 or sgw:D7D53_07840 or stv:V470_01010

2. D-mannose-6-phosphate aldose-ketose-isomerase, EC 5.3.1.8
   D-mannose-6-phosphate ⇌ 6-O-phosphonato-beta-D-fructofuranose  (cytosol)
   Genes: stv:V470_06745

3. ATP:D-fructose 6-phosphotransferase, EC 2.7.1.1, 2.7.1.4
   ATP + D-Fructose ⇌ ADP + H+ + 6-O-phosphonato-beta-D-fructofuranose  (cytosol)
   Genes: snt:SPT_1659

4. Protein-N(pai)-phosphohistidine:sugar N(pai)-phosphotransferase, EC 2.7.1.69
   D-Mannitol + Protein N-pros-phosphohistidine ⇌ 1-O-phosphonato-D-mannitol + Protein histidine  (cytosol)
   Genes: dat:HRM2_08670

5. Protein-N(pai)-phosphohistidine:sugar N(pai)-phosphotransferase, EC 2.7.1.69
   D-Fructose + Protein N-pros-phosphohistidine ⇌ D-fructose-1-phosphate + Protein histidine  (cytosol)
   Genes: sor:SOR_1309

6. D-Fructose 1-phosphate D-glyceraldehyde-3-phosphate-lyase, EC 4.1.2.13
   D-fructose-1-phosphate ⇌ D-Glyceraldehyde + Glycerone-phosphate  (cytosol)
   Genes: sor:SOR_1434

7. Fructose-1-Phosphate Kinase, EC 2.7.1.56
   ATP + D-fructose-1-phosphate ⇌ ADP + H+ + D-fructose-1,6-bisphosphate  (cytosol)
   Genes: sor:SOR_1310

8. Mannose-1-Phosphate Guanylyltransferase, EC 2.7.7.13
   D-Mannose1-phosphate + GTP → GDP-mannose + PPi  (cytosol)
   Genes: ful:C4N20_04100

Genes: strn:SNAG_0114, ssb:SSUBM407_0391, stv:V470_00325, stv:V470_01000, sor:SOR_0059, lzh:D1B17_12095, sgw:D7D53_07840, stv:V470_01010, sor:SOR_1434, ful:C4N20_04100, snt:SPT_1659, dat:HRM2_08670, sor:SOR_1309, sor:SOR_1310, stv:V470_06745